Pathway: Tyrosine metabolism - Pseudomonas sp. NS1(2017)
KEGG pathway psns00350
Organism: Pseudomonas sp. NS1(2017) (Prokaryotes > Bacteria > other Gammaproteobacteria > Pseudomonas)
The steps and any description are KEGG's general ones. This genome's genes are matched to them by orthology.
Only part of this genome's gene assignments is listed here.
Class: Metabolism > Amino acid metabolism

Tyrosine degradation, tyrosine => homogentisate (module M00044, complete in this genome)
1. L-Tyrosine <=> 3-(4-Hydroxyphenyl)pyruvate. L-Tyrosine + 2-Oxoglutarate <=> 3-(4-Hydroxyphenyl)pyruvate + L-Glutamate (R00734, EC 2.6.1.1, 2.6.1.57, 2.6.1.9). Catalysed by aspartate aminotransferase: CI807_17215, CI807_21060; aspartate aminotransferase: CI807_28415; histidinol-phosphate aminotransferase: CI807_00595, CI807_11390, CI807_15275; aromatic-amino-acid transaminase: CI807_27155.
2. 3-(4-Hydroxyphenyl)pyruvate => Homogentisate. 3-(4-Hydroxyphenyl)pyruvate + Oxygen <=> Homogentisate + CO2 (R02521, EC 1.13.11.27). Catalysed by 4-hydroxyphenylpyruvate dioxygenase: hppD (CI807_22780).
3. Homogentisate => 4-Maleylacetoacetate. Homogentisate + Oxygen <=> 4-Maleylacetoacetate (R02519, EC 1.13.11.5). Catalysed by homogentisate 1,2-dioxygenase: CI807_12000.
4. 4-Maleylacetoacetate <=> 4-Fumarylacetoacetate (R03181, EC 5.2.1.2). Catalysed by maleylacetoacetate isomerase: maiA (CI807_12010).
5. 4-Fumarylacetoacetate => Acetoacetate + Fumarate. Acetoacetate + Fumarate <=> 4-Fumarylacetoacetate + H2O (R01364, EC 3.7.1.2). Catalysed by fumarylacetoacetase: fahA (CI807_12005).

Homoprotocatechuate degradation, homoprotocatechuate => 2-oxohept-3-enedioate (module M00533, complete in this genome)
1. 3,4-Dihydroxyphenylacetate <=> 2-Hydroxy-5-carboxymethylmuconate semialdehyde. 3,4-Dihydroxyphenylacetate + Oxygen <=> 2-Hydroxy-5-carboxymethylmuconate semialdehyde (R03303, EC 1.13.11.15). Catalysed by 3,4-dihydroxyphenylacetate 2,3-dioxygenase: hpaD (CI807_26385).
2. 2-Hydroxy-5-carboxymethylmuconate semialdehyde <=> 5-Carboxymethyl-2-hydroxymuconate. 2-Hydroxy-5-carboxymethylmuconate semialdehyde + NAD+ + H2O <=> 5-Carboxymethyl-2-hydroxymuconate + NADH + H+ (R04418, EC 1.2.1.60). Catalysed by 5-carboxymethyl-2-hydroxymuconic-semialdehyde dehydrogenase: hpaE (CI807_26380).
3. 5-Carboxymethyl-2-hydroxymuconate <=> 5-Carboxy-2-oxohept-3-enedioate (R04379, EC 5.3.3.10). Catalysed by 5-carboxymethyl-2-hydroxymuconate isomerase: CI807_14360, CI807_26390.
4. 5-Carboxy-2-oxohept-3-enedioate => 2-Hydroxyhepta-2,4-dienedioate. 5-Carboxy-2-oxohept-3-enedioate <=> 2-Hydroxyhepta-2,4-dienedioate + CO2 (R04380, EC 4.1.1.68). Catalysed by 5-oxopent-3-ene-1,2,5-tricarboxylate decarboxylase / 2-hydroxyhepta-2,4-diene-1,7-dioate isomerase: CI807_26370, CI807_26375.
5. 2-Hydroxyhepta-2,4-dienedioate <=> 2-Oxohept-3-enedioate. 2-Oxohept-3-enedioate <=> 2-Hydroxyhepta-2,4-dienedioate (R04134, EC 5.3.3.-). Catalysed by 5-oxopent-3-ene-1,2,5-tricarboxylate decarboxylase / 2-hydroxyhepta-2,4-diene-1,7-dioate isomerase: CI807_26370, CI807_26375.

Further reactions
- 3,4-Dihydroxyphenylacetaldehyde => 3,4-Dihydroxyphenylacetate. 3,4-Dihydroxyphenylacetaldehyde + NAD+ + H2O <=> 3,4-Dihydroxyphenylacetate + NADH + H+ (R03300, EC 1.2.1.39). Catalysed by phenylacetaldehyde dehydrogenase: CI807_17870.
- Tyramine => 4-Hydroxyphenylacetaldehyde. Tyramine + H2O + Oxygen <=> 4-Hydroxyphenylacetaldehyde + Ammonia + Hydrogen peroxide (R02382, EC 1.4.3.4). Catalysed by monoamine oxidase: CI807_17795.
- 4-Hydroxyphenylacetaldehyde <=> 4-Hydroxyphenylacetate. 4-Hydroxyphenylacetaldehyde + NAD+ + H2O <=> 4-Hydroxyphenylacetate + NADH + H+ (R02695, EC 1.2.1.39). Catalysed by phenylacetaldehyde dehydrogenase: CI807_17870.
- 3-Fumarylpyruvate => Pyruvate + Fumarate. 3-Fumarylpyruvate + H2O <=> Fumarate + Pyruvate (R01085, EC 3.7.1.20). Catalysed by fumarylpyruvate hydrolase: CI807_24765.
- 4-Hydroxyphenylacetate => 3,4-Dihydroxyphenylacetate. 4-Hydroxyphenylacetate + Oxygen + NADH + H+ <=> 3,4-Dihydroxyphenylacetate + NAD+ + H2O (R02698, EC 1.14.14.9). Catalysed by 4-hydroxyphenylacetate 3-hydroxylase, reductase component: CI807_17880; 4-hydroxyphenylacetate 3-monooxygenase: CI807_17875.
- 2-Hydroxyhepta-2,4-dienedioate => 2,4-Dihydroxyhept-2-enedioate. 2-Hydroxyhepta-2,4-dienedioate + H2O <=> 2,4-Dihydroxyhept-2-enedioate (R06897, EC 4.2.1.-). Catalysed by 2-oxo-hept-3-ene-1,7-dioate hydratase: hpaH (CI807_26400).
- 2,4-Dihydroxyhept-2-enedioate => Succinate semialdehyde. Succinate semialdehyde + Pyruvate <=> 2,4-Dihydroxyhept-2-enedioate (R01647, EC 4.1.2.52). Catalysed by 4-hydroxy-2-oxoheptanedioate aldolase: CI807_20970, hpaI (CI807_26405).
- Succinate semialdehyde => Succinate. Succinate semialdehyde + NAD+ + H2O <=> Succinate + NADH + H+ (R00713, EC 1.2.1.16). Catalysed by succinate-semialdehyde dehydrogenase / glutarate-semialdehyde dehydrogenase: CI807_07495, gabD (CI807_18545), gabD (CI807_20720), gabD (CI807_21540), CI807_22225.
- Succinate semialdehyde => Succinate. Succinate semialdehyde + NADP+ + H2O <=> Succinate + NADPH + H+ (R00714, EC 1.2.1.16, 1.2.1.79). Catalysed by succinate-semialdehyde dehydrogenase / glutarate-semialdehyde dehydrogenase: CI807_07495, gabD, CI807_22225.
- 2-Oxohept-3-enedioate => 2,4-Dihydroxyhept-2-enedioate. 2-Oxohept-3-enedioate + H2O <=> 2,4-Dihydroxyhept-2-enedioate (R04132, EC 4.2.1.-). Catalysed by 2-oxo-hept-3-ene-1,7-dioate hydratase: hpaH.
- Dopamine => 3,4-Dihydroxyphenylacetaldehyde. Dopamine + H2O + Oxygen <=> 3,4-Dihydroxyphenylacetaldehyde + Ammonia + Hydrogen peroxide (R04300, EC 1.4.3.4). Catalysed by monoamine oxidase: CI807_17795.
- 3-Methoxytyramine => 3-Methoxy-4-hydroxyphenylacetaldehyde. 3-Methoxytyramine + H2O + Oxygen <=> 3-Methoxy-4-hydroxyphenylacetaldehyde + Hydrogen peroxide + Ammonia (R04890, EC 1.4.3.4). Catalysed by monoamine oxidase: CI807_17795.
- L-Noradrenaline => 3,4-Dihydroxymandelaldehyde. L-Noradrenaline + H2O + Oxygen <=> 3,4-Dihydroxymandelaldehyde + Ammonia + Hydrogen peroxide (R02532, EC 1.4.3.4). Catalysed by monoamine oxidase: CI807_17795.
- L-Normetanephrine => 3-Methoxy-4-hydroxyphenylglycolaldehyde. L-Normetanephrine + H2O + Oxygen <=> 3-Methoxy-4-hydroxyphenylglycolaldehyde + Ammonia + Hydrogen peroxide (R04893, EC 1.4.3.4). Catalysed by monoamine oxidase: CI807_17795.
- L-Adrenaline => 3,4-Dihydroxymandelaldehyde. L-Adrenaline + H2O + Oxygen <=> 3,4-Dihydroxymandelaldehyde + Methylamine + Hydrogen peroxide (R02919, EC 1.4.3.4). Catalysed by monoamine oxidase: CI807_17795.
- L-Metanephrine => 3-Methoxy-4-hydroxyphenylglycolaldehyde. L-Metanephrine + H2O + Oxygen <=> 3-Methoxy-4-hydroxyphenylglycolaldehyde + Hydrogen peroxide + Methylamine (R04894, EC 1.4.3.4). Catalysed by monoamine oxidase: CI807_17795.
- 3,4-Dihydroxyphenylethyleneglycol <=> 3,4-Dihydroxymandelaldehyde. 3,4-Dihydroxyphenylethyleneglycol + NAD+ <=> 3,4-Dihydroxymandelaldehyde + NADH + H+ (R04880, EC 1.1.1.1). Catalysed by S-(hydroxymethyl)glutathione dehydrogenase / alcohol dehydrogenase: CI807_13345; alcohol dehydrogenase: CI807_13950.

Modules complete in this genome
- Tyrosine degradation, tyrosine => homogentisate (M00044)
- Homoprotocatechuate degradation, homoprotocatechuate => 2-oxohept-3-enedioate (M00533)
